cv_C_griseus (natJimenez/eukaryo_methods): Glycolysis / Gluconeogenesis
Organism: an organism or community that the file does not name
14 reactions and 43 genes.
The model file names no subsystems; reactions are grouped by the subsystem or pathway that their identifiers have in BiGG, VMH, KEGG or MetaCyc, so a group may be only a fragment of its pathway.

1. Alcohol dehydrogenase (ethanol), EC 1.1.1.1, 1.1.1.71
   Ethanol + NAD+ <-> Acetaldehyde + H+ + NADH  (cytosol)
   Genes: EGW03289_1 or EGW14413_1 or EGW15117_1 or (EGW14413_1 and EGW15117_1)

2. Alcohol dehydrogenase (ethanol, NADP), EC 1.1.1.1, 1.1.1.184, 1.1.1.2, 1.1.1.21, 1.1.1.71
   Ethanol + NADP+ <-> Acetaldehyde + H+ + NADPH  (cytosol)
   Genes: EGV94590_1

3. Aldehyde dehydrogenase (acetaldehyde, NAD), EC 1.2.1.3, 1.2.1.5
   Acetaldehyde + H2O + NAD+ -> Acetate + 2 H+ + NADH  (cytosol)
   Genes: EGV92911_1 or EGV92923_1 or EGV99895_1 or EGW01285_1 or EGW01286_1 or EGW02517_1 or EGW04004_1 or EGW06556_1 or EGW12364_1

4. Acetyl-CoA synthetase, EC 6.2.1.1
   Acetate + ATP + CoA -> Acetyl-CoA + AMP + Diphosphate  (cytosol)
   Genes: EGV99221_1 or EGW02764_1

5. Aldehyde dehydrogenase (acetaldehyde, NADP), EC 1.2.1.-, 1.2.1.4, 1.2.1.5
   Acetaldehyde + H2O + NADP+ -> Acetate + 2 H+ + NADPH  (cytosol)
   Genes: EGV92923_1 or EGV99895_1 or EGW01285_1 or EGW01286_1 or EGW12364_1

6. Enolase, EC 4.2.1.11
   D-Glycerate 2-phosphate <-> H2O + Phosphoenolpyruvate  (cytosol)
   Genes: EGV96710_1 or EGV98548_1 or EGW01710_1 or EGW01873_1

7. Pyruvate kinase, EC 2.7.1.40
   ADP + H+ + Phosphoenolpyruvate -> ATP + Pyruvate  (cytosol)
   Genes: EGV98077_1 or EGW00098_1 or EGW04525_1

8. L-lactate dehydrogenase, EC 1.1.1.27
   L-Lactate + NAD+ <-> H+ + NADH + Pyruvate  (cytosol)
   Genes: EGV91814_1 or EGW00382_1 or EGW00383_1 or EGW00384_1 or EGW00567_1 or (EGW00382_1 and EGW00567_1)

9. Phosphoenolpyruvate carboxykinase (GTP), EC 4.1.1.32
   GTP + Oxaloacetate -> CO2 + GDP + Phosphoenolpyruvate  (cytosol)
   Genes: EGW11009_1

10. Phosphoglycerate mutase, EC 5.4.2.1, 5.4.2.11, 5.4.2.12
   D-Glycerate 2-phosphate <-> 3-Phospho-D-glycerate  (cytosol)
   Genes: EGV98498_1 or EGV99282_1 or EGW02439_1 or EGW08619_1 or EGW14054_1 or (EGV99282_1 and EGW08619_1)

11. Phosphoglycerate kinase, EC 2.7.2.3
   3-Phospho-D-glycerate + ATP <-> 3-Phospho-D-glyceroyl phosphate + ADP  (cytosol)
   Genes: EGW00312_1 or EGW05833_1 or EGW07693_1

12. Glyceraldehyde-3-phosphate dehydrogenase, EC 1.2.1.12, 1.2.1.59
   Glyceraldehyde 3-phosphate + NAD+ + Phosphate <-> 3-Phospho-D-glyceroyl phosphate + H+ + NADH  (cytosol)
   Genes: EGV93659_1 or EGW03709_1

13. Phosphoglucomutase, EC 5.4.2.2, 5.4.2.5, 5.4.2.8
   D-Glucose 1-phosphate <-> D-Glucose 6-phosphate  (cytosol)
   Genes: EGW01021_1 or EGW05199_1 or EGW05369_1

14. Triose-phosphate isomerase, EC 5.3.1.1
   Dihydroxyacetone phosphate <-> Glyceraldehyde 3-phosphate  (cytosol)
   Genes: EGW00068_1 or EGW05575_1